Glycine and Serine Metabolism in Parasutterella excrementihominis YIT 11859
Subsystem of EMBL GEMs Parasutterella excrementihominis YIT 11859, a genome-scale metabolic model of Parasutterella excrementihominis YIT 11859. It holds 7 reactions and 8 genes.
The model file names no subsystems; reactions are grouped by the subsystem or pathway that their identifiers have in BiGG, VMH, KEGG or MetaCyc, so a group may be only a fragment of its pathway.

- ATP + (R)-Glycerate -> D-Glycerate 2-phosphate + ADP + H+ in the cytosol. Glycerate kinase (EC 2.7.1.31), encoded by HMPREF9439_RS11745 [WP_008810196_1].
- 3-Phospho-D-glycerate + NAD+ -> 3-Phosphohydroxypyruvate + H+ + NADH in the cytosol. Phosphoglycerate dehydrogenase (EC 1.1.1.95), encoded by HMPREF9439_RS11125 [WP_008864936_1].
- 3-Phosphohydroxypyruvate + L-Glutamate -> 2-Oxoglutarate + O-Phospho-L-serine in the cytosol. Phosphoserine transaminase (EC 2.6.1.52), encoded by serC [WP_008863398_1].
- H2O + O-Phospho-L-serine -> Phosphate + L-Serine in the cytosol. Phosphoserine phosphatase (L-serine) (EC 3.1.3.3), encoded by serB [WP_008811036_1] or HMPREF9439_RS03210 [WP_008863688_1].
- L-Serine + 5,6,7,8-Tetrahydrofolate <-> Glycine + H2O + 5,10-Methylenetetrahydrofolate in the cytosol. Glycine hydroxymethyltransferase, reversible (EC 2.1.2.1), encoded by glyA [WP_040603625_1].
- L-Serine -> Ammonium + Pyruvate in the cytosol. L-serine deaminase (EC 4.3.1.19), encoded by HMPREF9439_RS08240 [WP_008811817_1] or ilvA [WP_008863443_1].
- NAD+ + L-Threonine -> L-2-Amino-3-oxobutanoate + H+ + NADH in the cytosol. L-threonine dehydrogenase (EC 1.1.1.103), no gene assigned.

Genes: glyA, HMPREF9439_RS11745, HMPREF9439_RS11125, serC, serB, HMPREF9439_RS03210, HMPREF9439_RS08240, ilvA